GCF_009696405.1 (pascalaldo/bigg_models_data): genome-scale metabolic model of an organism or community that the file does not name
File GCF_009696405.1.xml in the GitHub repository pascalaldo/bigg_models_data.

The model has 1389 reactions, 874 metabolites and 901 genes. Metabolites by compartment: cytosol 603, extracellular space 185, periplasm 86.
The model file names no subsystems; reactions are grouped by the subsystem or pathway that their identifiers have in BiGG, VMH, KEGG or MetaCyc, so a group may be only a fragment of its pathway.

Subsystems (reactions, genes):
- Reactions with no subsystem: 195, 8
- Transport: 124, 170
- Nucleotide Salvage Pathway: 90, 84
- Cofactor and Prosthetic Group Biosynthesis: 86, 78
- Alternate Carbon Metabolism: 81, 114
- Transport, Inner Membrane: 54, 58
- Nucleotide Metabolism: 43, 14
- Amino Acid Metabolism: 30, 7
- Inorganic Ion Transport and Metabolism: 29, 20
- Transport, extracellular: 28, 51
- Glycolysis / Gluconeogenesis: 25, 39
- Transport, Outer Membrane Porin: 25, 2
- Arginine and proline metabolism: 23, 21
- Purine and Pyrimidine Biosynthesis: 22, 31
- Methionine Metabolism: 20, 25
- Tyrosine, Tryptophan, and Phenylalanine Metabolism: 19, 23
- Pyrimidine metabolism: 19, 7
- Valine, leucine, and isoleucine metabolism: 17, 15
- Cell Envelope Biosynthesis: 17, 22
- Murein Recycling: 15, 11
- Transport, Outer Membrane: 14, 0
- Butanoate metabolism: 14, 9
- Pentose phosphate pathway: 14, 36
- Pyruvate metabolism: 13, 27
- ATP-driven transport: 13, 20
- Threonine and Lysine Metabolism: 13, 20
- Cofactor and Prosthetic Group Metabolism: 12, 17
- Histidine metabolism: 11, 13
- Glycerophospholipid metabolism: 11, 9
- Murein Biosynthesis: 11, 6
- Glycine and Serine Metabolism: 10, 17
- Carbohydrate Metabolism: 9, 9
- Starch and sucrose metabolism: 9, 11
- Alanine and Aspartate Metabolism: 9, 16
- Carbohydrates and related molecules: 9, 7
- Secondary transporters: 9, 7
- Fructose and mannose metabolism: 8, 13
- Citric Acid Cycle: 8, 6
- Transport, ABC system: 8, 3
- Central Metabolism: 7, 4
- Nucleotides and nucleic acids: 7, 3
- Purine metabolism: 7, 4
- Amino acids and related molecules: 7, 7
- Metabolite Repair: 7, 1
- Fatty Acid Degradation: 6, 2
- Oxidative Phosphorylation: 6, 17
- PEP-dependent transporter: 6, 26
- Glutamate metabolism: 6, 12
- Cysteine Metabolism: 5, 13
- Alternate Carbon and Nitrogen source, Dipeptide Metabolism: 5, 1
- Transport of unknown mechanism: 5, 0
- Galactose metabolism: 5, 5
- Folate Metabolism: 5, 4
- Exchange and demand reactions: 4, 0
- Membrane Lipid Metabolism: 4, 11
- PHAs Metabolism: 4, 0
- Lysine biosynthesis: 4, 3
- Phenylalanine, tyrosine and tryptophan biosynthesis: 4, 4
- Alanine, aspartate and glutamate metabolism: 3, 1
- Lipids: 3, 1
- Riboflavin metabolism: 3, 5
- Nucleotides: 3, 2
- TCA cycle: 3, 3
- Stickland Reaction: 3, 3
- Glycerolipid metabolism: 3, 3
- Glycine, serine and threonine metabolism: 3, 2
- Nicotinate and nicotinamide metabolism: 3, 2
- Cell Envelope Biosynthesis, Cellulose Metabolism: 3, 0
- NAD Metabolism: 3, 5
- Valine, leucine and isoleucine degradation: 3, 3
- Lipid Metabolism: 3, 3
- Anaplerotic Reactions: 3, 3
- Cell Wall/Membrane/Envelope Metabolism: 3, 3
- Phosphonate and phosphate metabolism: 3, 4
- Fatty Acid Metabolism: 2, 1
- Energy Production and Conversion: 2, 2
- aminophosphonate metabolism: 2, 1
- Purine metabolism (De novo): 2, 2
- Vitamin B12 and protoheme metabolism: 2, 1
- Aromatic Compound degradation: 2, 0
- Folate biosynthesis: 2, 0
- Alternate Carbon source: 2, 4
- Glyoxylate Metabolism: 2, 3
- Glyoxylate and dicarboxylate metabolism: 2, 2
- Amino acid metabolism: Valine, Leucine and Isoleucine biosynthesis: 2, 1
- Mannitol Metabolism: 2, 1
- Nitrogen metabolism: 2, 1
- Biomass and maintenance functions: 2, 1
- Thiamine metabolism: 2, 0
- Aminosugar metabolism: 2, 1
- Alternate Carbon: 1, 1
- Pantothenate and CoA biosynthesis: 1, 0
- Aromatic Compounds Degradation, B Ketoadipate pathway: 1, 0
- Benzoate degradation: 1, 2
- Urea cycle and metabolism of amino groups: 1, 0
- Aromatic Acid Breakdown: 1, 1
- Alternate Carbon, Butanediol Metabolism: 1, 2
- Coenzymes and prosthetic groups: 1, 1
- IMP Biosynthesis: 1, 1
- Cofactor and Prosthetic Group Biosynthesis, Pantothenate and CoA Biosynthesis: 1, 1
- Lysine degradation: 1, 0
- ROS Detoxification: 1, 1
- Alternate Carbon and Nitrogen source, Amines and Polyamines Metabolism: 1, 1
- Energy Metabolism: 1, 1
- Transport, solvent extrusion: 1, 1
- Phosphate and sulfur: 1, 0
- Iron uptake and metabolism: 1, 0
- Membrane bioenergetics: 1, 1
- Oxidoreduction of electron transfer metabolites: 1, 2
- Putative Transporters: 1, 1
- Glutathione metabolism: 1, 1
- Nitrite metabolism: 1, 1
- Citrate cycle (TCA cycle): 1, 1
- Fatty acid synthesis: 1, 4
- Terpenoid backbone biosynthesis: 1, 1
- Methylglyoxal Metabolism: 1, 0
- Inositol phosphate metabolism: 1, 0
- Sulfur metabolism: 1, 0
- Cofactor biosynthesis: Folate biosynthesis: 1, 1
- beta-Alanine metabolism: 1, 1
- Other: 1, 0
- Vitamins and Cofactor Biosynthesis: 1, 1
- CoA Biosynthesis: 1, 1
- Translation: 1, 1
- Raffinose Metabolism: 1, 1
- Tryptophan metabolism: 1, 1
- Amino sugar and nucleotide sugar metabolism: 1, 1
- Channel-type facilitator: 1, 3

Biomass reaction Biomass reaction: 0.000223 10-Formyltetrahydrofolate + 0.513689 L-Alanine + 0.000223 S-Adenosyl-L-methionine + 0.295792 L-Arginine + 0.241055 L-Asparagine + 0.241055 L-Aspartate + 54.1248 ATP + 0.005205 Calcium + 0.005205 Chloride + 0.000576 Coenzyme A + 0.0001 Co2+ + 0.133508 CTP + 0.000709 Copper + 0.09158 L-Cysteine + 0.026166 DATP + 0.027017 DCTP + 0.027017 DGTP + 0.026166 DTTP + 0.000223 Flavin adenine dinucleotide oxidized + 0.006715 Fe2+ + 0.007808 Iron (Fe3+) + 0.26316 L-Glutamine + 0.26316 L-Glutamate + 0.612638 Glycine + 0.215096 GTP + 48.6015 H2O + 0.094738 L-Histidine + 0.290529 L-Isoleucine + 0.195193 Potassium + 0.450531 L-Leucine + 0.343161 L-Lysine + 0.153686 L-Methionine + 0.008675 Magnesium + 0.000223 5,10-Methylenetetrahydrofolate + 0.000691 Manganese + 0.0001 Menaquinol 8 + 0.001831 Nicotinamide adenine dinucleotide + 0.000447 Nicotinamide adenine dinucleotide phosphate + 0.185265 L-Phenylalanine + 0.221055 L-Proline + 0.000223 Pyridoxal 5'-phosphate + 0.000223 Riboflavin C17H20N4O6 + 0.215792 L-Serine + 0.004338 Sulfate + 0.000223 5,6,7,8-Tetrahydrofolate + 0.000223 Thiamine diphosphate + 0.253687 L-Threonine + 0.056843 L-Tryptophan + 0.137896 L-Tyrosine + 0.1 Undecaprenyl-diphospho-N-acetylmuramoyl-(N-acetylglucosamine)-L-ala-D-glu-meso-2,6-diaminopimeloyl-D-ala-D-ala + 0.144104 UTP + 0.423162 L-Valine + 0.000341 Zinc => 53.95 ADP + 53.95 H+ + 53.9457 Phosphate + 0.773903 Diphosphate